SRR9222173.asm1 (Gibbons-Lab/2021_microbiome_course_data): Histidine metabolism
Organism: an organism or community that the file does not name
21 reactions and 16 genes.
The model file names no subsystems; reactions are grouped by the subsystem or pathway that their identifiers have in BiGG, VMH, KEGG or MetaCyc, so a group may be only a fragment of its pathway.

reaction | equation | compartment | EC | gene rule | PMID
ALLTAHr: Allantoate amidinohydrolase  reversible | Allantoate + H2O <-> (-)-Ureidoglycolate + Urea | cytosol | 3.5.3.4 | - | -
NFORGLUAH2: N Formyl L glutamate amidohydrolase | N-Formyl-L-glutamate + H2O -> Formate + L-Glutamate + H+ | cytosol | - | - | -
HSTPT: Histidinol-phosphate transaminase | L-Glutamate + 3-(Imidazol-4-yl)-2-oxopropyl phosphate -> 2-Oxoglutarate + L-Histidinol phosphate | cytosol | 2.6.1.9 | k141_82_218 | -
HISTP: Histidinol-phosphatase | H2O + L-Histidinol phosphate -> L-Histidinol + Phosphate | cytosol | 3.1.3.15 | k141_26_112 or k141_76_69 or k141_82_219 | -
HDH: Histidinol dehydrogenase, cytosol | H2O + L-Histidinol + 2 Nicotinamide adenine dinucleotide -> 3 H+ + L-Histidine + 2 Nicotinamide adenine dinucleotide - reduced | cytosol | 1.1.1.23 | k141_82_217 | -
HISDr: Histidase r | L-Histidine -> Ammonium + Urocanate | cytosol | 4.3.1.3 | k141_48_225 | -
URCN: Urocanase | H2O + Urocanate -> 4-Imidazolone-5-propanoate | cytosol | 4.2.1.49 | k141_48_229 | -
4IZ5PPH: 4 Imidazolone 5 propanoate propionase | 4-Imidazolone-5-propanoate + H2O -> N-Formimino-L-glutamate | cytosol | - | k141_48_227 | -
NFLGLNH: N Formimino L glutamate formiminohydrolase | H2O + N-Formimino-L-glutamate -> Formamide + L-Glutamate | cytosol | - | - | -
IZPN: Imidazolonepropionase | 4-Imidazolone-5-propanoate + H2O -> N-Formimidoyl-L-glutamate | cytosol | 3.5.2.7 | k141_48_227 | -
GluForTx: Formimidoyltransferase cyclodeaminase | N-Formimidoyl-L-glutamate + 5,6,7,8-Tetrahydrofolate -> 5-Formiminotetrahydrofolate + L-Glutamate | cytosol | 2.1.2.5, 4.3.1.4 | k141_48_228 | -
HISTD: Histidinol dehydrogenase | H2O + L-Histidinol + 2 Nicotinamide adenine dinucleotide -> 3 H+ + L-Histidine + 2 Nicotinamide adenine dinucleotide - reduced | cytosol | 1.1.1.23 | k141_82_217 | -
HISTDa: Histidinol dehydrogenase step (Histidinal forming) | L-Histidinol + Nicotinamide adenine dinucleotide <-> H+ + L-histidinal + Nicotinamide adenine dinucleotide - reduced | cytosol | - | k141_82_217 | -
HISTDb: Histidinol dehydrogenase (histidine forming) | H2O + L-histidinal + Nicotinamide adenine dinucleotide -> 2 H+ + L-Histidine + Nicotinamide adenine dinucleotide - reduced | cytosol | - | k141_82_217 | -
PRPPS: Phosphoribosylpyrophosphate synthetase | ATP + Alpha-D-Ribose 5-phosphate <-> AMP + H+ + 5-Phospho-alpha-D-ribose 1-diphosphate | cytosol | 2.7.6.1 | k141_48_103 | -
ATPPRT: ATP phosphoribosyltransferase | ATP + 5-Phospho-alpha-D-ribose 1-diphosphate -> Diphosphate + 1-(5-Phosphoribosyl)-ATP | cytosol | 2.4.2.17 | k141_82_216 | -
PRATPP: Phosphoribosyl-ATP pyrophosphatase | H2O + 1-(5-Phosphoribosyl)-ATP -> H+ + Diphosphate + 1-(5-Phosphoribosyl)-AMP | cytosol | 3.6.1.31 | k141_48_89 or k141_77_354 or k141_82_217 | -
PRAMPC: Phosphoribosyl-AMP cyclohydrolase | H2O + 1-(5-Phosphoribosyl)-AMP -> 1-(5-Phosphoribosyl)-5-[(5-phosphoribosylamino)methylideneamino]imidazole-4-carboxamide | cytosol | 3.5.4.19 | k141_77_354 or k141_82_217 | -
PRMICI: 1-(5-phosphoribosyl)-5-[(5-phosphoribosylamino)methylideneamino)imidazole-4-carboxamide isomerase | 1-(5-Phosphoribosyl)-5-[(5-phosphoribosylamino)methylideneamino]imidazole-4-carboxamide <-> 5-[(5-phospho-1-deoxyribulos-1-ylamino)methylideneamino]-1-(5-phosphoribosyl)imidazole-4-carboxamide | cytosol | 5.3.1.16 | k141_77_356 | -
IG3PS: Imidazole-glycerol-3-phosphate synthase | L-Glutamine + 5-[(5-phospho-1-deoxyribulos-1-ylamino)methylideneamino]-1-(5-phosphoribosyl)imidazole-4-carboxamide -> 5-Amino-1-(5-Phospho-D-ribosyl)imidazole-4-carboxamide + D-erythro-1-(Imidazol-4-yl)glycerol 3-phosphate + L-Glutamate + H+ | cytosol | 2.4.2.-, 4.1.3.- | k141_77_355 or k141_77_357 or (k141_77_355 and k141_77_357) | -
IGPDH: Imidazoleglycerol-phosphate dehydratase | D-erythro-1-(Imidazol-4-yl)glycerol 3-phosphate -> H2O + 3-(Imidazol-4-yl)-2-oxopropyl phosphate | cytosol | 4.2.1.19 | k141_82_219 | -

Genes: k141_48_227, k141_82_216, k141_48_228, k141_82_217, k141_48_225, k141_26_112, k141_76_69, k141_82_219, k141_82_218, k141_77_355, k141_77_357, k141_77_354, k141_48_89, k141_77_356, k141_48_103, k141_48_229